# Cardiolipin Biosynthesis CL(18:0/18:0/20:4(8Z,11Z,14Z,17Z)/22:0) (SMP0099104, PW100127)

Organism: Drosophila melanogaster
Category: Metabolite Pathway / Metabolic

## Description
Cardiolipin (CL) is an important component of the inner mitochondrial membrane where it constitutes about 20% of the total lipid composition. It is essential for the optimal function of numerous enzymes that are involved in mitochondrial energy metabolism (Wikipedia). Cardiolipin biosynthesis occurs mainly in the mitochondria, but there also exists an alternative synthesis route for CDP-diacylglycerol that takes place in the endoplasmic reticulum. This second route may supplement this pathway. All membrane-localized enzymes are coloured dark green in the image. First, dihydroxyacetone phosphate (or glycerone phosphate) from glycolysis is used by the cytosolic enzyme glycerol-3-phosphate dehydrogenase [NAD(+)] to synthesize sn-glycerol 3-phosphate. Second, the mitochondrial outer membrane enzyme glycerol-3-phosphate acyltransferase esterifies an acyl-group to the sn-1 position of sn-glycerol 3-phosphate to form 1-acyl-sn-glycerol 3-phosphate (lysophosphatidic acid or LPA). Third, the enzyme 1-acyl-sn-glycerol-3-phosphate acyltransferase converts LPA into phosphatidic acid (PA or 1,2-diacyl-sn-glycerol 3-phosphate) by esterifying an acyl-group to the sn-2 position of the glycerol backbone. PA is then transferred to the inner mitochondrial membrane to continue cardiolipin synthesis. Fourth, magnesium-dependent phosphatidate cytidylyltransferase catalyzes the conversion of PA into CDP-diacylglycerol. Fifth, CDP-diacylglycerol--glycerol-3-phosphate 3-phosphatidyltransferase synthesizes phosphatidylglycerophosphate (PGP). Sixth, phosphatidylglycerophosphatase and protein-tyrosine phosphatase dephosphorylates PGP to form phosphatidylglycerol (PG). Last, cardiolipin synthase catalyzes the synthesis of cardiolipin by transferring a phosphatidyl group from a second CDP-diacylglycerol to PG. It requires a divalent metal cation cofactor.

## Reactions and transport
1. NADH + Dihydroxyacetone phosphate + Hydrogen Ion => NAD + Glycerol 3-phosphate; enzyme: Glycerol-3-phosphate dehydrogenase [NAD(+)], cytoplasmic (Gpdh)
2. Stearoyl-CoA + Glycerol 3-phosphate => Coenzyme A + LPA(18:0/0:0); enzyme: BcDNA.GH07066 (mino)
3. Stearoyl-CoA + LPA(18:0/0:0) => Coenzyme A + PA(18:0/18:0); enzyme: 1-acyl-sn-glycerol-3-phosphate acyltransferase (Agpat1)
4. Transport: PA(18:0/18:0) [Mitochondrial Outer Membrane] => PA(18:0/18:0) [Mitochondrial Inner Membrane]
5. Cytidine triphosphate + PA(18:0/18:0) => Pyrophosphate + CDP-DG(18:0/18:0); enzyme: Phosphatidate cytidylyltransferase (CdsA-RA); EC 2.7.7.41
6. CDP-DG(18:0/18:0) + Glycerol 3-phosphate => Cytidine monophosphate + PGP(18:0/18:0); enzyme: CDP-diacylglycerol--glycerol-3-phosphate 3-phosphatidyltransferase (PL D); EC 2.7.8.5
7. Water + PGP(18:0/18:0) => PG(18:0/18:0) + Phosphate; enzyme: Phosphatidylglycerophosphatase and protein-tyrosine phosphatase 1 (PTPMT1)
8. PG(18:0/18:0) + CDP-DG(20:4(8Z,11Z,14Z,17Z)/22:0) => Cytidine monophosphate + CL(18:0/18:0/20:4(8Z,11Z,14Z,17Z)/22:0); enzyme: Probable cardiolipin synthase (CMP-forming) (CLS)

## Linked pathways
Glycolysis via Dihydroxyacetone phosphate

## Proteins
Phosphatidate cytidylyltransferase (CdsA-RA, B6IDT4); BcDNA.GH07066 (mino, Q9Y137); 1-acyl-sn-glycerol-3-phosphate acyltransferase (Agpat1, Q9VYJ4); Glycerol-3-phosphate dehydrogenase [NAD(+)], cytoplasmic (Gpdh, Q9VML0); CDP-diacylglycerol--glycerol-3-phosphate 3-phosphatidyltransferase (PL D, Q9VE36); Phosphatidylglycerophosphatase and protein-tyrosine phosphatase 1 (PTPMT1, Q9VCI6); Probable cardiolipin synthase (CMP-forming) (CLS, Q9VBN4)

## Metabolites
CDP-DG(18:0/18:0); CDP-DG(20:4(8Z,11Z,14Z,17Z)/22:0); CL(18:0/18:0/20:4(8Z,11Z,14Z,17Z)/22:0); Coenzyme A; Cytidine monophosphate; Cytidine triphosphate; Dihydroxyacetone phosphate; Glycerol 3-phosphate; Hydrogen Ion; LPA(18:0/0:0); NAD; NADH; PA(18:0/18:0); PG(18:0/18:0); PGP(18:0/18:0); Phosphate; Pyrophosphate; Stearoyl-CoA; Water

## References
PMID 21676256, PMID 22409430, PMID 21985965, PMID 10731132, PMID 12537568, PMID 12537572